Drug metabolism - cytochrome P450 in Gardnerella vaginalis
Subsystem of 2702.331 (emmamglass/Gardnerella_Pangenome), a genome-scale metabolic model of Gardnerella vaginalis. It holds 4 reactions and 2 genes.
The model file names no subsystems; reactions are grouped by the subsystem or pathway that their identifiers have in BiGG, VMH, KEGG or MetaCyc, so a group may be only a fragment of its pathway.
Gene identifiers with a prefix, such as gvg:HMPREF0421_20841, appear to be sequence matches in KEGG and can belong to other species.

- 2-Phenyl-1,3-propanediol monocarbamate + NAD <=> 3-Carbamoyl-2-phenylpropionaldehyde + NADH + H+ in the cytosol. 2-phenyl-1,3-propanediol monocarbamate:NAD+ oxidoreductase (EC 1.1.1.1), encoded by gvg:HMPREF0421_20841.
- 4-Hydroxy-5-phenyltetrahydro-1,3-oxazin-2-one + NAD => 5-Phenyl-1,3-oxazinane-2,4-dione + NADH + H+ in the cytosol. 4-hydroxy-5-phenyltetrahydro-1,3-oxazin-2-one:NAD+ oxidoreductase (EC 1.1.1.1), encoded by gvg:HMPREF0421_20841.
- Aldophosphamide + NADH + H+ <=> Alcophosphamide + NAD in the cytosol. alcophosphamide:NAD+ oxidoreductase (EC 1.1.1.1), encoded by gvg:HMPREF0421_20841.
- GSH + Aldophosphamide <=> 4-Glutathionyl cyclophosphamide + H2O in the cytosol. 4-Glutathionyl Cyclophosphamide Hydrolase (EC 2.5.1.18), encoded by abs:AZOBR_p1130155.

Genes: gvg:HMPREF0421_20841, abs:AZOBR_p1130155